One subsystem of Path2Models BMID000000142719, a genome-scale metabolic model of Pleurocapsa sp. PCC 7327: 9 reactions and 11 genes.
The model assigns no subsystems; reactions are grouped by the KEGG pathway of their KEGG reaction, so a group may be only a fragment of its pathway. Arrows are two-way because the pipeline did not curate directions.

1. Thiamin hydrolase, EC 3.5.99.2
   H2O + Thiamine <=> H(+) + 4-amino-5-hydroxymethyl-2-methylpyrimidine + 5-(2-hydroxyethyl)-4-methylthiazole  (intracellular)
   Genes: Ple7327_0097 or Ple7327_1166

2. R03472
   4-amino-5-hydroxymethyl-2-methylpyrimidine <=> 5-amino-1-(5-phosphonato-D-ribosyl)imidazol-3-ium  (intracellular)
   Genes: Ple7327_3307

3. ATP:4-amino-5-hydroxymethyl-2-methylpyrimidine 5-phosphotransferase, EC 2.7.1.49
   H(+) + ADP + 4-amino-2-methyl-5-phosphonatomethylpyrimidine(2-) <=> ATP + 4-amino-5-hydroxymethyl-2-methylpyrimidine  (intracellular)
   Genes: Ple7327_0765

4. L-cysteine:[ThiI] sulfurtransferase, EC 2.8.1.7
   L-cysteine zwitterion + [Enzyme]-cysteine <=> L-alanine zwitterion + [Enzyme]-S-sulfanylcysteine  (intracellular)
   Genes: Ple7327_1441 or Ple7327_3167 or Ple7327_3527 or Ple7327_4560

5. ATP:4-amino-2-methyl-5-phosphomethylpyrimidine phosphotransferase, EC 2.7.4.7
   2-Methyl-4-amino-5-hydroxymethylpyrimidine diphosphate + ADP <=> ATP + 4-amino-2-methyl-5-phosphonatomethylpyrimidine(2-)  (intracellular)
   Genes: Ple7327_0765

6. 2-methyl-4-amino-5-hydroxymethylpyrimidine-diphosphate:4-methyl-5-(2-phosphoethyl)-thiazole 2-methyl-4-aminopyridine-5-methenyltransferase, EC 2.5.1.3
   H(+) + 2-Methyl-4-amino-5-hydroxymethylpyrimidine diphosphate + 4-methyl-5-(2-phosphonatooxyethyl)thiazole(2-) <=> diphosphate(3-) + thiamine(1+) monophosphate(2-)  (intracellular)
   Genes: Ple7327_1864

7. ATP:thiamin-phosphate phosphotransferase, EC 2.7.4.16
   ATP + thiamine(1+) monophosphate(2-) <=> ADP + Thiamine diphosphate  (intracellular)
   Genes: Ple7327_4513

8. Thiamin diphosphate phosphohydrolase, EC 3.6.1.15
   H2O + Thiamine diphosphate <=> H(+) + thiamine(1+) monophosphate(2-) + phosphate  (intracellular)
   Genes: Ple7327_4513

9. 1-Deoxy-D-xylulose-5-phosphate pyruvate-lyase (carboxylating), EC 2.2.1.7
   H(+) + pyruvate + D-glyceraldehyde 3-phosphate <=> CO(2) + 1-deoxy-D-xylulose 5-phosphate(2-)  (intracellular)
   Genes: Ple7327_4267

Subsystem: Thiamine metabolism